# Cardiolipin Biosynthesis CL(14:0/20:3(11Z,14Z,17Z)/14:0/22:6(4Z,7Z,10Z,13Z,16Z,19Z)) (SMP0276267)

Organism: Mus musculus
Category: Metabolite Pathway / Metabolic

## Summary
Cardiolipin (CL) is an important component of the inner mitochondrial membrane where it constitutes about 20% of the total lipid composition. It is essential for the optimal function of numerous enzymes that are involved in mitochondrial energy metabolism (Wikipedia). Cardiolipin biosynthesis occurs mainly in the mitochondria, but there also exists an alternative synthesis route for CDP-diacylglycerol that takes place in the endoplasmic reticulum. This second route may supplement this pathway. All membrane-localized enzymes are coloured dark green in the image. First, dihydroxyacetone phosphate (or glycerone phosphate) from glycolysis is used by the cytosolic enzyme glycerol-3-phosphate dehydrogenase [NAD(+)] to synthesize sn-glycerol 3-phosphate. Second, the mitochondrial outer membrane enzyme glycerol-3-phosphate acyltransferase esterifies an acyl-group to the sn-1 position of sn-glycerol 3-phosphate to form 1-acyl-sn-glycerol 3-phosphate (lysophosphatidic acid or LPA). Third, the enzyme 1-acyl-sn-glycerol-3-phosphate acyltransferase converts LPA into phosphatidic acid (PA or 1,2-diacyl-sn-glycerol 3-phosphate) by esterifying an acyl-group to the sn-2 position of the glycerol backbone. PA is then transferred to the inner mitochondrial membrane to continue cardiolipin synthesis. Fourth, magnesium-dependent phosphatidate cytidylyltransferase catalyzes the conversion of PA into CDP-diacylglycerol. Fifth, CDP-diacylglycerol--glycerol-3-phosphate 3-phosphatidyltransferase synthesizes phosphatidylglycerophosphate (PGP). Sixth, phosphatidylglycerophosphatase and protein-tyrosine phosphatase dephosphorylates PGP to form phosphatidylglycerol (PG). Last, cardiolipin synthase catalyzes the synthesis of cardiolipin by transferring a phosphatidyl group from a second CDP-diacylglycerol to PG. It requires a divalent metal cation cofactor.

## Proteins
Glycerol-3-phosphate dehydrogenase [NAD(+)], cytoplasmic (Gpd1, P13707); Glycerol-3-phosphate dehydrogenase [NAD(+)], cytoplasmic (Gpd1, Q5DTS5); 1-Acyl-sn-glycerol-3-phosphate acyltransferase epsilon (Agpat5, Q9D1E8); 1-acyl-sn-glycerol-3-phosphate acyltransferase epsilon (Agpat5, Q8CGN6); Phosphatidate cytidylyltransferase 2 (Cds2, Q99L43); Phosphatidate cytidylyltransferase 2 (Cds2, Q6NSU1); CDP-diacylglycerol--glycerol-3-phosphate 3-phosphatidyltransferase, mitochondrial (Pgs1, Q8BHF7); CDP-diacylglycerol--glycerol-3-phosphate 3-phosphatidyltransferase, mitochondrial (Pgs1, Q8R4R7); Phosphatidylglycerophosphatase and protein-tyrosine phosphatase 1 (Ptpmt1, Q66GT5); Phosphatidylglycerophosphatase and protein-tyrosine phosphatase 1 (Ptpmt1, Q9D622); Glycerol-3-phosphate acyltransferase; Cardiolipin synthase

## Genes in the diagram
Gpam, Crls1

## Metabolites
Coenzyme A; Cytidine monophosphate; Cytidine triphosphate; Dihydroxyacetone phosphate; Eicosatrienoyl-CoA; Glycerol 3-phosphate; Hydrogen Ion; LysoPA(14:0/0:0); NAD; NADH; PG(16:0/16:0); Phosphate; Pyrophosphate; Tetradecanoyl-CoA ; Water

## Reactions among these elements
1. Dihydroxyacetone phosphate + NADH => Glycerol 3-phosphate + NAD; catalysed by Glycerol-3-phosphate dehydrogenase [NAD(+)], cytoplasmic (Gpd1)
2. Tetradecanoyl-CoA  + Glycerol 3-phosphate => Coenzyme A + LysoPA(14:0/0:0); catalysed by Glycerol-3-phosphate acyltransferase (Gpam), glycerol-3-phosphate acyltransferase

## References
PMID 3027100, PMID 3755721, PMID 3015943, PMID 1721057, PMID 16682971, PMID 16141072